Purine metabolism in Streptococcus sp. HSISS3
Subsystem of 1316412.3 (emmamglass/Bacterial_Pathogens_GENRE_Database), a genome-scale metabolic model of Streptococcus sp. HSISS3. It holds 80 reactions and 94 genes.
The model file names no subsystems; reactions are grouped by the subsystem or pathway that their identifiers have in BiGG, VMH, KEGG or MetaCyc, so a group may be only a fragment of its pathway.
Gene identifiers with a prefix, such as strs:SSAL8618_01135, appear to be sequence matches in KEGG and can belong to other species.

- GTP + ATP ⇌ AMP + Guanosine 5'-triphosphate,3'-diphosphate + 2 H+ in the cytosol. Gtp Diphosphokinase (EC 2.7.6.5), encoded by strs:SSAL8618_01135 or ssr:SALIVB_0431 or seqi:A6J79_10095 or lai:LAC30SC_07970.
- H2O + Guanosine 5'-triphosphate,3'-diphosphate → Phosphate + H+ + Guanosine 3',5'-bis(diphosphate) in the cytosol. Guanosine-5'-Triphosphate,3'-Diphosphate Pyrophosphatase (EC 3.6.1.11, 3.6.1.40), encoded by tav:G4V39_10830.
- H2O + Guanosine 3',5'-bis(diphosphate) → PPi + GDP in the cytosol. Guanosine-3',5'-bis(diphosphate) 3'-pyrophosphohydrolase (EC 3.1.7.2), encoded by strs:SSAL8618_01135.
- Guanine + PRPP → GMP + PPi + H+ in the cytosol. Diphosphate 5-Phospho-Alpha-D-Ribosyltransferase (EC 2.4.2.22, 2.4.2.7, 2.4.2.8), encoded by stj:SALIVA_0866 or stf:Ssal_00834 or pchi:PC41400_10305 or ssr:SALIVB_0012 or syf:Synpcc7942_2454.
- H2O + GMP ⇌ Guanosine + Phosphate in the cytosol. 5'-AMP nucleotidase (EC 3.1.3.5), encoded by paee:R70331_06225 or llm:llmg_0192 or nmk:CHR53_23625 or ssr:SALIVB_1016 or bih:BIP78_1623.
- ATP + H+ + GMP ⇌ ADP + GDP in the cytosol. Guanylate Kinase (EC 2.7.4.8), encoded by ssr:SALIVB_0578.
- 5-Amino-4-imidazolecarboxyamide + PRPP → AICAR + PPi + H+ in the cytosol. 1-(5'-Phosphoribosyl)-5-Amino-4-Imidazolecarboxamide:Pyrophosphate Phosphoribosyltransferase (EC 2.4.2.7), encoded by stj:SALIVA_0866 or syf:Synpcc7942_2454.
- 10-Formyltetrahydrofolate + AICAR ⇌ Tetrahydrofolate + FAICAR in the cytosol. 10-Formyltetrahydrofolate:5'-phosphoribosyl-5-amino-4- (EC 2.1.2.3), encoded by ssr:SALIVB_0049.
- 10-Formyltetrahydrofolate + GAR ⇌ H+ + Tetrahydrofolate + N-Formyl-GAR in the cytosol. Phosphoribosylglycinamide Formyltransferase (EC 2.1.2.2), encoded by stf:Ssal_02137.
- H2O + ATP + L-Glutamine + N-Formyl-GAR → ADP + Phosphate + L-Glutamate + H+ + 5'-Phosphoribosylformylglycinamidine in the cytosol. Phosphoribosylformylglycinamidine Synthase (EC 6.3.5.3), encoded by ssr:SALIVB_0043.
- 5'-Phosphoribosylformylglycinamidine + ATP ⇌ AIR + ADP + Phosphate + H+ in the cytosol. Phosphoribosylformylglycinamidine Cyclo-Ligase (EC 6.3.3.1), encoded by ssr:SALIVB_0046.
- ATP + H2CO3 + AIR → 5-phosphoribosyl-5-carboxyaminoimidazole + ADP + Phosphate + 2 H+ in the cytosol. 5-Amino-1-(5-Phospho-D-Ribosyl)Imidazole:Carbon-Dioxide Ligase (Adp-Forming) (EC 6.3.4.18), encoded by strs:SSAL8618_00260.
- FAICAR → H2O + IMP in the cytosol. IMP 1,2-hydrolase (decyclizing) (EC 2.1.2.3, 3.5.4.10), encoded by ssr:SALIVB_0049.
- IMP + H2O ⇌ Inosine + Phosphate in the cytosol. 5'-AMP nucleotidase (EC 3.1.3.5, 3.1.3.99), encoded by paee:R70331_06225 or llm:llmg_0192 or nmk:CHR53_23625 or ssr:SALIVB_1016 or bih:BIP78_1623.
- H2O + H+ + Adenosine ⇌ NH3 + Inosine in the cytosol. Adenosine Deaminase (EC 3.5.4.4), encoded by ssr:SALIVB_0834.
- H2O + NAD + IMP ⇌ NADH + H+ + XMP in the cytosol. IMP dehydrogenase (EC 1.1.1.205), encoded by ssr:SALIVB_2144 or mpl:Mpal_2060.
- XMP + H2O → Xanthosine + Phosphate in the cytosol. Xanthosine 5'-Phosphate Phosphohydrolase (EC 3.1.3.5), encoded by paee:R70331_06225 or llm:llmg_0192 or nmk:CHR53_23625 or ssr:SALIVB_1016 or bih:BIP78_1623.
- ATP + NH3 + XMP → PPi + AMP + 3 H+ + GMP in the cytosol. Gmp Synthetase (EC 6.3.4.1, 6.3.5.2), encoded by ssr:SALIVB_0915 or ssr:SALIVB_0944 or stf:Ssal_01003.
- H2O + ATP + L-Glutamine + XMP → PPi + AMP + L-Glutamate + 3 H+ + GMP in the cytosol. GMP synthase (EC 6.3.5.2), encoded by ssr:SALIVB_0915 or ssr:SALIVB_0944 or stf:Ssal_01003.
- GTP + L-Aspartate + IMP → Phosphate + GDP + 2 H+ + Adenylosuccinate in the cytosol. ADENYLOSUCCINATE-SYNTHASE-RXN (EC 6.3.4.4), encoded by ssr:SALIVB_2067.
- Adenylosuccinate ⇌ AMP + Fumarate in the cytosol. 6-N-(1,2-dicarboxyethyl)AMP AMP-lyase (EC 4.3.2.2), encoded by stc:str0045.
- SAICAR ⇌ Fumarate + AICAR in the cytosol. 6-N-(1,2-Dicarboxyethyl)Amp Amp-Lyase (EC 4.3.2.2), encoded by stc:str0045.
- PPi → dATP in the cytosol. Deoxyadenosine 5'-Triphosphate:Dna Deoxynucleotidyltransferase (Dna-Directed) (EC 2.7.7.7), encoded by mkc:kam1_690 or kbs:EPA93_43445 or stj:SALIVA_0890 or stf:Ssal_01390 or epo:Epro_0972 or stf:Ssal_02107 or strs:SSAL8618_09000 or strs:SSAL8618_00010 or rca:Rcas_1545 or stj:SALIVA_0086 or stj:SALIVA_0476 or ssah:HSISS4_00809 or stc:str1174 or stf:Ssal_00440.
- ATP + dADP ⇌ ADP + dATP in the cytosol. Dadp Phosphotransferase (EC 2.7.4.6), encoded by strs:SSAL8618_05765.
- Phosphoenolpyruvate + H+ + dADP ⇌ Pyruvate + dATP in the cytosol. dATP:pyruvate 2-O-phosphotransferase (EC 2.7.1.40), encoded by ssr:SALIVB_1191.
- GDP + Phosphoenolpyruvate + H+ ⇌ Pyruvate + GTP in the cytosol. GTP:pyruvate 2-O-phosphotransferase (EC 2.7.1.40), encoded by ssr:SALIVB_1191.
- Phosphoenolpyruvate + H+ + dGDP ⇌ Pyruvate + dGTP in the cytosol. dATP:pyruvate O2-phosphotransferase (EC 2.7.1.40), encoded by ssr:SALIVB_1191.
- H2O + dGTP → PPi + 2 H+ + dGMP in the cytosol. 2'-Deoxyguanosine 5'-triphosphate diphosphohydrolase (EC 3.6.1.-, 3.6.1.19), encoded by ntr:B0W44_04475 or strs:SSAL8618_01610 or htq:FRZ44_51300.
- dGMP + H2O → Deoxyguanosine + Phosphate in the cytosol. 2'-Deoxyguanosine 5'-monophosphate phosphohydrolase (EC 3.1.3.5), encoded by paee:R70331_06225 or llm:llmg_0192 or nmk:CHR53_23625 or ssr:SALIVB_1016 or bih:BIP78_1623.
- ATP + H+ + dGMP ⇌ ADP + dGDP in the cytosol. Dgmp Phosphotransferase (EC 2.7.4.12, 2.7.4.8), encoded by ssr:SALIVB_0578.
- GDP + trdrd ⇌ H2O + dGDP + trdox in the cytosol. 2'-Deoxyguanosine 5'-diphosphate:oxidized-thioredoxin (EC 1.17.4.1), encoded by stf:Ssal_01369 or abi:Aboo_1160 or jpo:G7058_09485 or seqi:A6J79_06865 or saf:SULAZ_0115.
- ATP + dGDP ⇌ ADP + dGTP in the cytosol. Dgdp Phosphotransferase (EC 2.7.4.6), encoded by strs:SSAL8618_05765.
- ADP + trdrd ⇌ H2O + dADP + trdox in the cytosol. 2'-Deoxyadenosine 5'-diphosphate:oxidized-thioredoxin (EC 1.17.4.1), encoded by stf:Ssal_01369 or abi:Aboo_1160 or jpo:G7058_09485 or seqi:A6J79_06865 or saf:SULAZ_0115.
- ATP + H+ + dAMP ⇌ ADP + dADP in the cytosol. Atp:Damp Phosphotransferase (EC 2.7.4.11, 2.7.4.3), encoded by ssah:HSISS4_01802.
- PPi → dGTP in the cytosol. Deoxyguanosine 5'-Triphosphate:Dna Deoxynucleotidyltransferase (Dna-Directed) (EC 2.7.7.7), encoded by mkc:kam1_690 or kbs:EPA93_43445 or stj:SALIVA_0890 or stf:Ssal_01390 or epo:Epro_0972 or stf:Ssal_02107 or strs:SSAL8618_09000 or strs:SSAL8618_00010 or rca:Rcas_1545 or stj:SALIVA_0086 or stj:SALIVA_0476 or ssah:HSISS4_00809 or stc:str1174 or stf:Ssal_00440.
- H2O + AMP → Adenosine + Phosphate in the cytosol. 5'-Nucleotidase (EC 3.1.3.5), encoded by paee:R70331_06225 or llm:llmg_0192 or nmk:CHR53_23625 or ssr:SALIVB_1016 or bih:BIP78_1623.
- ATP + Adenosine → ADP + AMP + H+ in the cytosol. ADENOSINE-KINASE-RXN (EC 2.7.1.20, 2.7.1.74), encoded by scn:Solca_2102.
- Phosphate + Adenosine ⇌ Adenine + Ribose 1-phosphate in the cytosol. Purine Nucleoside Phosphorylase (EC 2.4.2.1), encoded by ssr:SALIVB_0942 or stf:Ssal_01032.
- PRPP + Adenine → PPi + AMP + H+ in the cytosol. ADENPRIBOSYLTRAN-RXN (EC 2.4.2.7, 2.4.2.8), encoded by stj:SALIVA_0866 or ssr:SALIVB_0012 or syf:Synpcc7942_2454.
- Adenine + deoxyribose-1-phosphate → Phosphate + Deoxyadenosine in the cytosol. Deoxyadenosine:orthophosphate ribosyltransferase (EC 2.4.2.1), encoded by ssr:SALIVB_0942 or stf:Ssal_01032.
- ATP + Deoxyadenosine ⇌ ADP + H+ + dAMP in the cytosol. ATP:deoxyadenosine 5'-phosphotransferase (EC 2.7.1.76), encoded by scn:Solca_2102.
- dAMP + H2O → Deoxyadenosine + Phosphate in the cytosol. 2'-Deoxyadenosine 5'-monophosphate phosphohydrolase (EC 3.1.3.5), encoded by paee:R70331_06225 or llm:llmg_0192 or nmk:CHR53_23625 or ssr:SALIVB_1016 or bih:BIP78_1623.
- H2O + H+ + Deoxyadenosine ⇌ NH3 + Deoxyinosine in the cytosol. Deoxyadenosine Aminohydrolase (EC 3.5.4.4), encoded by ssr:SALIVB_0834.
- HYXN + Ribose 1-phosphate → Phosphate + Inosine in the cytosol. Inosine:Phosphate Alpha-D-Ribosyltransferase (EC 2.4.2.1, 2.4.2.15), encoded by ssr:SALIVB_0942 or stf:Ssal_01032.
- XAN + Ribose 1-phosphate → Phosphate + Xanthosine in the cytosol. Xanthosine:Orthophosphate Ribosyltransferase (EC 2.4.2.-, 2.4.2.1), encoded by ssr:SALIVB_0942 or stf:Ssal_01032.
- Guanine + Ribose 1-phosphate → Phosphate + Guanosine in the cytosol. Purine Nucleoside Phosphorylase (EC 2.4.2.1, 2.4.2.15), encoded by ssr:SALIVB_0942 or stf:Ssal_01032.
- XAN + PRPP → PPi + H+ + XMP in the cytosol. Xmp:Pyrophosphate Phosphoribosyltransferase (EC 2.4.2.22, 2.4.2.8), encoded by stf:Ssal_00834 or pchi:PC41400_10305 or ssr:SALIVB_0012.
- Phosphate → GDP in the cytosol. Polyribonucleotide:Phosphate Guanylyltransferase (EC 2.7.7.8), encoded by strs:SSAL8618_00560 or sdq:SDSE167_0266.
- Phosphate → ADP in the cytosol. Polyribonucleotide:Phosphate Adenylyltransferase (EC 2.7.7.8), encoded by strs:SSAL8618_00560 or sdq:SDSE167_0266.
- ATP → cAMP + PPi + H+ in the cytosol. Adenylate Cyclase, Nucleus (EC 4.6.1.1), encoded by bof:FQV39_14950 or ter:Tery_3412 or len:LEP3755_10520 or lbo:LBWT_16550 or lfs:HFV01_24045 or aba:Acid345_2395.
- H2O + cAMP → AMP + H+ in the cytosol. Adenosine 3',5'-Phosphate 5'-Nucleotidohydrolase, Nucleus (EC 3.1.4.17, 3.1.4.53), encoded by ccoh:SAMEA4530647_0482.
- GTP → cGMP + PPi + H+ in the cytosol. Guanylate Cyclase, Nucleus (EC 4.6.1.1, 4.6.1.2), encoded by bof:FQV39_14950 or ter:Tery_3412 or len:LEP3755_10520 or lbo:LBWT_16550 or lfs:HFV01_24045 or aba:Acid345_2395.
- APS + ATP → Sulfate + AppppA + H+ in the cytosol. APS:ATP adenylyltransferase (EC 2.7.7.53), encoded by cef:CE0265.
- ATP + ADP → Phosphate + H+ + AppppA in the cytosol. ADP:ATP adenylyltransferase (EC 2.7.7.53), encoded by cef:CE0265.
- PPi + APS → ATP + Sulfate in the cytosol. Sulfate Adenylyltransferase (EC 2.7.7.4), encoded by anc:GBB76_10480 or fer:FNB15_04195 or bob:GN304_01215 or bvl:BF3285c1_0489 or gur:Gura_3828 or ttm:Tthe_1587.
- ATP + APS ⇌ 3-phosphoadenylylsulfate + ADP + H+ in the cytosol. Adenylylsulfate Kinase (EC 2.7.1.25), encoded by anc:GBB76_10480 or fer:FNB15_04195 or bob:GN304_01215 or bvl:BF3285c1_0489 or gur:Gura_3828.
- ADPribose + H2O → AMP + 2 H+ + ribose-5-phosphate in the cytosol. Adp-Ribose Pyrophosphatase (EC 3.6.1.-, 3.6.1.13, 3.6.1.21), encoded by fpn:ABE65_013495 or stf:Ssal_01599 or pbor:BSF38_04578.
- PPi → ATP in the cytosol. AMP polynucleotidylexotransferase (EC 2.7.7.19, 2.7.7.48, 2.7.7.6), encoded by ste:STER_0192 or seqi:A6J79_02250 or coo:CCU_27490 or stf:Ssal_00637 or stf:Ssal_00110 or ssr:SALIVB_2005.
- PPi → GTP in the cytosol. Gtp:Rna Guanylyltransferase (Dna-Directed) (EC 2.7.7.48, 2.7.7.6), encoded by ste:STER_0192 or seqi:A6J79_02250 or coo:CCU_27490 or stf:Ssal_00637 or stf:Ssal_00110 or ssr:SALIVB_2005.
- XTP + H2O → PPi + 2 H+ + XMP in the cytosol. XTP pyrophosphohydrolase (EC 3.6.1.-, 3.6.1.19, 3.6.1.66), encoded by ntr:B0W44_04475 or strs:SSAL8618_01610 or htq:FRZ44_51300.
- H2O + GTP → PPi + 2 H+ + GMP in the cytosol. GTP diphosphohydrolase (diphosphate-forming) (EC 3.6.1.19, 3.6.1.8), encoded by ntr:B0W44_04475 or strs:SSAL8618_01610 or htq:FRZ44_51300.
- H2O + ATP → ADP + Phosphate + H+ in the cytosol. 3.6.4.9-RXN (EC 3.6.1.15, 3.6.1.3, 3.6.1.5), encoded by scp:HMPREF0833_11195 or gsa:FOC50_02905 or tbi:Tbis_2120 or ssah:HSISS4_01490 or saf:SULAZ_1426 or capf:FOC45_08555 or oci:FEZ18_08490.
- deoxyribose-1-phosphate + Guanine → Phosphate + Deoxyguanosine in the cytosol. Deoxyguanosine:orthophosphate ribosyltransferase (EC 2.4.2.1, 2.4.2.4), encoded by ssr:SALIVB_0942 or stf:Ssal_01032.
- HYXN + deoxyribose-1-phosphate → Deoxyinosine + Phosphate in the cytosol. Deoxyinosine:orthophosphate ribosyltransferase (EC 2.4.2.1, 2.4.2.4), encoded by ssr:SALIVB_0942 or stf:Ssal_01032.
- 2',3'-Cyclic GMP + H2O ⇌ Gp + H+ in the cytosol. 2',3'-Cyclic GMP 3'-nucleotidohydrolase (EC 3.1.4.16), encoded by nmk:CHR53_23625 or ssr:SALIVB_1016 or seqi:A6J79_03745.
- H2O + Gp → Phosphate + Guanosine in the cytosol. 3'-nucleotidase (GMP) (EC 3.1.3.6), encoded by nmk:CHR53_23625 or ssr:SALIVB_1016 or seqi:A6J79_03745.
- 2',3'-Cyclic AMP + H2O ⇌ 3'-AMP + H+ in the cytosol. 2',3'-Cyclic AMP 3'-nucleotidohydrolase (EC 3.1.4.16), encoded by nmk:CHR53_23625 or ssr:SALIVB_1016 or seqi:A6J79_03745.
- H2O + 3'-AMP → Phosphate + Adenosine in the cytosol. 3'-Adenosine monophosphate phosphohydrolase (EC 3.1.3.6), encoded by nmk:CHR53_23625 or ssr:SALIVB_1016 or seqi:A6J79_03745.
- ATP + IDP ⇌ ADP + ITP in the cytosol. ATP:IDP phosphotransferase (EC 2.7.4.6), encoded by strs:SSAL8618_05765.
- H2O + ITP → PPi + 2 H+ + IMP in the cytosol. Inosine 5'-triphosphate pyrophosphohydrolase (EC 3.6.1.-, 3.6.1.19, 3.6.1.8), encoded by ntr:B0W44_04475 or strs:SSAL8618_01610 or htq:FRZ44_51300.
- →. ATP:ADP phosphatransferase, encoded by strs:SSAL8618_05765. Closed in the default model.
- ATP + GDP ⇌ ADP + GTP in the cytosol. Gdp Phosphotransferase (EC 2.7.4.6), encoded by strs:SSAL8618_05765.
- dIDP + ATP ⇌ dITP + ADP in the cytosol. Atp:Didp Phosphotransferase (EC 2.7.4.6), encoded by strs:SSAL8618_05765.
- dITP + H2O → dIMP + PPi + 2 H+ in the cytosol. 2'-Deoxyinosine-5'-triphosphate pyrophosphohydrolase (EC 3.6.1.-, 3.6.1.19), encoded by ntr:B0W44_04475 or strs:SSAL8618_01610 or htq:FRZ44_51300.
- 5'-Phosphoribosyl-4-carboxy-5-aminoimidazole → 5-phosphoribosyl-5-carboxyaminoimidazole + H+ in the cytosol. 5-carboxyamino-1-(5-phospho-D-ribosyl)imidazole carboxymutase (EC 5.4.99.18), encoded by stj:SALIVA_0054.
- ATP + L-Aspartate + 5'-Phosphoribosyl-4-carboxy-5-aminoimidazole → ADP + Phosphate + 2 H+ + SAICAR in the cytosol. Phosphoribosylaminoimidazole-Succinocarboxamide Synthetase (EC 6.3.2.6), encoded by ssr:SALIVB_0042.
- ATP + AMP + H+ ⇌ 2 ADP in the cytosol. Adenylokinase (EC 2.7.4.3), encoded by ssah:HSISS4_01802.
- PRPP + HYXN → PPi + H+ + IMP in the cytosol. Hypoxanthine Phosphoribosyltransferase (EC 2.4.2.8), encoded by ssr:SALIVB_0012.
- H2O + L-Glutamine + PRPP → PPi + L-Glutamate + H+ + 5-Phosphoribosylamine in the cytosol. Glutamine Ribosylpyrophosphate 5-Phosphate Amidotransferase (EC 2.4.2.14), encoded by ssr:SALIVB_0044.
- 5-Phosphoribosylamine + ATP + Glycine → GAR + ADP + Phosphate + H+ in the cytosol. Phosphoribosylglycinamide Synthetase (EC 6.3.4.13), encoded by seqi:A6J79_03185.